# Galactose metabolism - Leclercia sp. J807
KEGG pathway lea00052
Organism: Leclercia sp. J807 (Prokaryotes > Bacteria > Enterobacteria > Leclercia)
Derived from the reference map by orthology, which does not show that the pathway is active here.
Class: Metabolism > Carbohydrate metabolism

## Galactose degradation, Leloir pathway, galactose => alpha-D-glucose-1P (module M00632, complete in this genome)
1) D-Galactose <=> alpha-D-Galactose (R10619, EC 5.1.3.3). Catalysed by aldose 1-epimerase: galM (GNG26_06385), GNG26_16615.
2) alpha-D-Galactose => alpha-D-Galactose 1-phosphate. ATP + alpha-D-Galactose <=> ADP + alpha-D-Galactose 1-phosphate (R01092, EC 2.7.1.6). Catalysed by galactokinase: galK (GNG26_06390).
3) alpha-D-Galactose 1-phosphate + UDP-glucose <=> UDP-alpha-D-galactose + D-Glucose 1-phosphate. UDP-glucose + alpha-D-Galactose 1-phosphate <=> D-Glucose 1-phosphate + UDP-alpha-D-galactose (R00955, EC 2.7.7.12). Catalysed by UDPglucose--hexose-1-phosphate uridylyltransferase: galT (GNG26_06395).
4) UDP-alpha-D-galactose <=> UDP-glucose. UDP-glucose <=> UDP-alpha-D-galactose (R00291, EC 5.1.3.2). Catalysed by UDP-glucose 4-epimerase: galE (GNG26_01585), galE (GNG26_06400).

## Galactonate degradation, De Ley-Doudoroff pathway, galactonate => glycerate-3P (module M00552, complete in this genome)
1) D-Galactonate => 2-Dehydro-3-deoxy-D-galactonate. D-Galactonate <=> 2-Dehydro-3-deoxy-D-galactonate + H2O (R03033, EC 4.2.1.6). Catalysed by galactonate dehydratase: dgoD (GNG26_00045).
2) 2-Dehydro-3-deoxy-D-galactonate => 2-Dehydro-3-deoxy-6-phospho-D-galactonate. ATP + 2-Dehydro-3-deoxy-D-galactonate <=> ADP + 2-Dehydro-3-deoxy-6-phospho-D-galactonate (R03387, EC 2.7.1.58). Catalysed by 2-dehydro-3-deoxygalactonokinase: GNG26_00035.
3) 2-Dehydro-3-deoxy-6-phospho-D-galactonate => D-Glyceraldehyde 3-phosphate. 2-Dehydro-3-deoxy-6-phospho-D-galactonate <=> Pyruvate + D-Glyceraldehyde 3-phosphate (R01064, EC 4.1.2.21). Catalysed by 2-dehydro-3-deoxyphosphogalactonate aldolase: GNG26_00040.
4) D-Glyceraldehyde 3-phosphate => 3-Phospho-D-glyceroyl phosphate. D-Glyceraldehyde 3-phosphate + Orthophosphate + NAD+ <=> 3-Phospho-D-glyceroyl phosphate + NADH + H+ (R01061, EC 1.2.1.12). Catalysed by glyceraldehyde 3-phosphate dehydrogenase (phosphorylating): gapA (GNG26_08955), gap (GNG26_12125).
5) 3-Phospho-D-glyceroyl phosphate => 3-Phospho-D-glycerate. ATP + 3-Phospho-D-glycerate <=> ADP + 3-Phospho-D-glyceroyl phosphate (R01512, EC 2.7.2.3). Catalysed by phosphoglycerate kinase: GNG26_18280.

## Further reactions
D-Tagatose 6-phosphate <=> D-Tagatose 1,6-bisphosphate. D-Tagatose 6-phosphate + ATP <=> D-Tagatose 1,6-bisphosphate + ADP (R03236, EC 2.7.1.11). Catalysed by 6-phosphofructokinase 1: pfkA (GNG26_21715); 6-phosphofructokinase 2: pfkB (GNG26_09190).
D-Tagatose 6-phosphate <=> D-Tagatose 1,6-bisphosphate. CTP + D-Tagatose 6-phosphate <=> CDP + D-Tagatose 1,6-bisphosphate (R03237, EC 2.7.1.11). Catalysed by 6-phosphofructokinase 1: pfkA; 6-phosphofructokinase 2: pfkB.
D-Tagatose 6-phosphate <=> D-Tagatose 1,6-bisphosphate. UTP + D-Tagatose 6-phosphate <=> UDP + D-Tagatose 1,6-bisphosphate (R03238, EC 2.7.1.11). Catalysed by 6-phosphofructokinase 1: pfkA; 6-phosphofructokinase 2: pfkB.
D-Tagatose 6-phosphate <=> D-Tagatose 1,6-bisphosphate. ITP + D-Tagatose 6-phosphate <=> IDP + D-Tagatose 1,6-bisphosphate (R03239, EC 2.7.1.11). Catalysed by 6-phosphofructokinase 1: pfkA; 6-phosphofructokinase 2: pfkB.
D-Galactose <=> D-Tagatose (R13545, EC 5.3.1.4). Catalysed by L-arabinose isomerase: araA (GNG26_03305).
Lactose => alpha-D-Glucose + D-Galactose. Lactose + H2O <=> alpha-D-Glucose + D-Galactose (R01678, EC 3.2.1.23). Catalysed by beta-galactosidase: GNG26_04875.
alpha-D-Glucose <=> alpha-D-Glucose 6-phosphate. ATP + alpha-D-Glucose <=> ADP + alpha-D-Glucose 6-phosphate (R01786, EC 2.7.1.2). Catalysed by glucokinase: GNG26_16015.
Galactan => D-Galactose. Galactan + H2O <=> D-Galactose + Galactan (R01105, EC 3.2.1.23). Catalysed by beta-galactosidase: GNG26_04875.
alpha-D-Galactosyl-(1->3)-1D-myo-inositol <=> D-Galactose + myo-Inositol. alpha-D-Galactosyl-(1->3)-1D-myo-inositol + H2O <=> myo-Inositol + D-Galactose (R01194, EC 3.2.1.22). Catalysed by alpha-galactosidase: GNG26_22000.
Raffinose => Sucrose. Raffinose + H2O <=> D-Galactose + Sucrose (R01103, EC 3.2.1.22). Catalysed by alpha-galactosidase: GNG26_22000.
Sucrose => D-Glucose + D-Fructose. Sucrose + H2O <=> D-Fructose + D-Glucose (R00801, EC 3.2.1.20). Catalysed by alpha-glucosidase: malZ (GNG26_04565).
Melibiose => D-Galactose + D-Glucose. Melibiose + H2O <=> D-Galactose + D-Glucose (R01101, EC 3.2.1.22). Catalysed by alpha-galactosidase: GNG26_22000.
Stachyose => D-Galactose + Raffinose. Stachyose + H2O <=> Raffinose + D-Galactose (R03634, EC 3.2.1.22). Catalysed by alpha-galactosidase: GNG26_22000.
D-Gal alpha 1->6D-Gal alpha 1->6D-Glucose => Melibiose + D-Galactose. D-Gal alpha 1->6D-Gal alpha 1->6D-Glucose + H2O <=> D-Galactose + Melibiose (R05549, EC 3.2.1.22). Catalysed by alpha-galactosidase: GNG26_22000.
D-Glucose 1-phosphate <=> UDP-glucose. UTP + D-Glucose 1-phosphate <=> Diphosphate + UDP-glucose (R00289, EC 2.7.7.9). Catalysed by UTP--glucose-1-phosphate uridylyltransferase: galU (GNG26_12980), galF (GNG26_14735).
D-Glucose 1-phosphate <=> alpha-D-Glucose 6-phosphate (R00959, EC 5.4.2.2). Catalysed by phosphoglucomutase: GNG26_06145.
3-beta-D-Galactosyl-sn-glycerol <=> Glycerol + D-Galactose. 3-beta-D-Galactosyl-sn-glycerol + H2O <=> D-Galactose + Glycerol (R01104, EC 3.2.1.22). Catalysed by alpha-galactosidase: GNG26_22000.
Epimelibiose <=> D-Mannose + D-Galactose. Epimelibiose + H2O <=> D-Mannose + D-Galactose (R01329, EC 3.2.1.22). Catalysed by alpha-galactosidase: GNG26_22000.
Melibiitol <=> D-Sorbitol + D-Galactose. Melibiitol + H2O <=> D-Sorbitol + D-Galactose (R02926, EC 3.2.1.22). Catalysed by alpha-galactosidase: GNG26_22000.

## Modules complete in this genome
Galactonate degradation, De Ley-Doudoroff pathway, galactonate => glycerate-3P (M00552)
Galactose degradation, Leloir pathway, galactose => alpha-D-glucose-1P (M00632)
UDP-Gal biosynthesis, Gal => UDP-Gal (M00554)
